# Cardiolipin Biosynthesis CL(i-13:0/18:2(9Z,11Z)/a-25:0/i-18:0) (SMP0055040, PW055948)

Organism: Homo sapiens
Category: Disease

## Summary
Cardiolipin (CL) is an important component of the inner mitochondrial membrane where it constitutes about 20% of the total lipid composition. It is essential for the optimal function of numerous enzymes that are involved in mitochondrial energy metabolism. (Wikipedia) Cardiolipin biosynthesis occurs mainly in the mitochondria, but there also exists an alternative synthesis route for CDP-diacylglycerol that takes place in the endoplasmic reticulum. This second route may supplement this pathway. All membrane-localized enzymes are coloured dark green in the image. First, dihydroxyacetone phosphate (or glycerone phosphate) from glycolysis is used by the cytosolic enzyme glycerol-3-phosphate dehydrogenase [NAD(+)] to synthesize sn-glycerol 3-phosphate. Second, the mitochondrial outer membrane enzyme glycerol-3-phosphate acyltransferase esterifies an acyl-group to the sn-1 position of sn-glycerol 3-phosphate to form 1-acyl-sn-glycerol 3-phosphate (lysophosphatidic acid or LPA). Third, the enzyme 1-acyl-sn-glycerol-3-phosphate acyltransferase converts LPA into phosphatidic acid (PA or 1,2-diacyl-sn-glycerol 3-phosphate) by esterifying an acyl-group to the sn-2 position of the glycerol backbone. PA is then transferred to the inner mitochondrial membrane to continue cardiolipin synthesis. Fourth, magnesium-dependent phosphatidate cytidylyltransferase catalyzes the conversion of PA into CDP-diacylglycerol. Fifth, CDP-diacylglycerol--glycerol-3-phosphate 3-phosphatidyltransferase synthesizes phosphatidylglycerophosphate (PGP). Sixth, phosphatidylglycerophosphatase and protein-tyrosine phosphatase dephosphorylates PGP to form phosphatidylglycerol (PG). Last, cardiolipin synthase catalyzes the synthesis of cardiolipin by transferring a phosphatidyl group from a second CDP-diacylglycerol to PG. It requires a divalent metal cation cofactor. Newly synthesized cardiolipins undergo remodeling, a process carried out by the enzyme tafazzin. A mutated tafazzin gene disrupts this post-synthetic remodeling and causes Barth syndrome (BTHS), an X-linked human disease (PMID: 16973164). BTHS patients seem to lack acyl specificity and consequently, many potential cardiolipin species can exist (PMID: 16226238).

## Proteins
Phosphatidate cytidylyltransferase 2 (CDS2, O95674); Cardiolipin synthase (CRLS1, Q9UJA2); CDP-diacylglycerol--glycerol-3-phosphate 3-phosphatidyltransferase, mitochondrial (PGS1, Q32NB8); Glycerol-3-phosphate acyltransferase 1, mitochondrial (GPAM, Q9HCL2); Glycerol-3-phosphate dehydrogenase [NAD(+)], cytoplasmic (GPD1, P21695); Phosphatidylglycerophosphatase and protein-tyrosine phosphatase 1 (PTPMT1, Q8WUK0); 1-acyl-sn-glycerol-3-phosphate acyltransferase epsilon (AGPAT5, Q9NUQ2)

## Metabolites
(9Z,11Z)-Octadecadienoyl-CoA; CDP-DG(a-25:0/i-18:0); CDP-DG(i-13:0/18:2(9Z,11Z)); CL(i-13:0/18:2(9Z,11Z)/a-25:0/i-18:0); Coenzyme A; Cytidine monophosphate; Cytidine triphosphate; Dihydroxyacetone phosphate; Glycerol 3-phosphate; Hydrogen Ion; Isotridecanoyl-CoA; LPA(i-13:0/0:0); NAD; NADH; PA(i-13:0/18:2(9Z,11Z)); PG(i-13:0/18:2(9Z,11Z)); PGP(i-13:0/18:2(9Z,11Z)); Phosphate; Pyrophosphate; Water

## Reactions
1. NADH + Dihydroxyacetone phosphate + Hydrogen Ion => NAD + Glycerol 3-phosphate; catalysed by Glycerol-3-phosphate dehydrogenase [NAD(+)], cytoplasmic (GPD1)
2. Isotridecanoyl-CoA + Glycerol 3-phosphate => Coenzyme A + LPA(i-13:0/0:0); catalysed by Glycerol-3-phosphate acyltransferase 1, mitochondrial (GPAM)
3. LPA(i-13:0/0:0) + (9Z,11Z)-Octadecadienoyl-CoA => PA(i-13:0/18:2(9Z,11Z)) + Coenzyme A; catalysed by 1-acyl-sn-glycerol-3-phosphate acyltransferase epsilon (AGPAT5)
4. PA(i-13:0/18:2(9Z,11Z)) + Cytidine triphosphate => CDP-DG(i-13:0/18:2(9Z,11Z)) + Pyrophosphate; catalysed by Phosphatidate cytidylyltransferase 2 (CDS2); EC 2.7.7.41
5. CDP-DG(i-13:0/18:2(9Z,11Z)) + Glycerol 3-phosphate => Cytidine monophosphate + PGP(i-13:0/18:2(9Z,11Z)); catalysed by CDP-diacylglycerol--glycerol-3-phosphate 3-phosphatidyltransferase, mitochondrial (PGS1); EC 2.7.8.5
6. Water + PGP(i-13:0/18:2(9Z,11Z)) => PG(i-13:0/18:2(9Z,11Z)) + Phosphate; catalysed by Phosphatidylglycerophosphatase and protein-tyrosine phosphatase 1 (PTPMT1)
7. PG(i-13:0/18:2(9Z,11Z)) + CDP-DG(a-25:0/i-18:0) => Cytidine monophosphate + CL(i-13:0/18:2(9Z,11Z)/a-25:0/i-18:0); catalysed by Cardiolipin synthase (CRLS1)

## Linked pathways
Glycolysis via Dihydroxyacetone phosphate

## References
PMID 16678169, PMID 21173190, PMID 22409430, PMID 18238778, PMID 16460752, PMID 24549054, PMID 7772607, PMID 14702039, PMID 17974005